A KEGG organism pathway
Organism: Burkholderia pseudomallei MSHR305 (Prokaryotes > Bacteria > Betaproteobacteria > Burkholderia)
Genes are placed on KEGG's reference pathway by orthology. The organism may not use every step.

Interactions and regulation (reference wiring, genes placed by orthology):
  Sulfate/Thiosulfate is linked to the complex of cysA + cysW + cysT + BDL_1630 [cysP] (relation type not given).
  Orthophosphate is linked to the complex of pstB + pstA + pstC + pstS (relation type not given).
  L-Lysine/L-Arginine/L-Ornithine is linked to the complex of BDL_1996 [argT] group (BDL_1996 [argT], BDL_3107 [argT], BDL_5496 [argT], BDL_6165 [argT]) + BDL_1006 [hisQ]/BDL_3095 [hisQ]/BDL_4276 [hisQ] + BDL_1007 [hisM]/BDL_3096 [hisM]/BDL_4277 [hisM] + BDL_1008 [hisP]/BDL_3097 [hisP]/BDL_4278 [hisP] (relation type not given).
  L-Glutamine is linked to the complex of BDL_5814 [glnQ] + BDL_5815 [glnP] + BDL_5816 [glnH] (relation type not given).
  Orthophosphoric monoester is linked to the complex of phnC + phnE + phnD (relation type not given).
  L-Histidine is linked to the complex of BDL_1008 [hisP]/BDL_3097 [hisP]/BDL_4278 [hisP] + BDL_1006 [hisQ]/BDL_3095 [hisQ]/BDL_4276 [hisQ] + BDL_1007 [hisM]/BDL_3096 [hisM]/BDL_4277 [hisM] + BDL_1005 [hisJ] (relation type not given).
  Capsular polysaccharide is linked to the complex of BDL_2639 [kpsM] + BDL_2641 [kpsT] + BDL_2638 [kpsE] (relation type not given).
  Lipopolysaccharide is linked to the complex of BDL_2765 [wzt] + BDL_2764 [wzm] (relation type not given).
  Taurine is linked to the complex of BDL_4922 [tauB] + BDL_4921 [tauC] + tauA (relation type not given).
  Alkanesulfonate is linked to the complex of BDL_1907 [ssuB]/BDL_349 [ssuB]/BDL_386 [ssuB] + BDL_1906 [ssuC]/BDL_348 [ssuC]/BDL_387 [ssuC] + BDL_1908 [ssuA] group (BDL_1908 [ssuA], BDL_351 [ssuA], BDL_4217 [ssuA], BDL_769 [ssuA]) (relation type not given).
  L-Glutamate/L-Aspartate is linked to the complex of BDL_2519 [gltL]/BDL_5486 [gltL] + BDL_2517 [gltJ] + BDL_2518 [gltK] + gltI (relation type not given).
  Lipo-oligosaccharide is linked to the complex of nodI + BDL_372 [nodJ] (relation type not given).
  Spermidine/Putrescine is linked to the complex of BDL_5909 [potB] + BDL_5910 [potC] + BDL_5911 [potD] (relation type not given).
  Fe3+ is linked to the complex of BDL_3933 [afuC]/BDL_746 [afuC] + BDL_3934 [afuB]/BDL_745 [afuB] + BDL_744 [afuA] (relation type not given).
  Molybdate is linked to the complex of BDL_5187 [modC] + modB + modA/BDL_2720 [modA] (relation type not given).
  L-Cystine is linked to the complex of BDL_2831 [tcyC] + BDL_2832 [tcyB]/BDL_399 [tcyB] + BDL_2833 [tcyA]/BDL_398 [tcyA] (relation type not given).
  Lipoprotein is linked to the complex of lolD + BDL_3212 [lolC_E_F] (relation type not given).
  Putrescine is linked to the complex of BDL_106 [potI]/BDL_3692 [potI] + BDL_104 [potG]/BDL_3694 [potG] + BDL_103 [potF]/BDL_3695 [potF] + BDL_105 [potH]/BDL_3693 [potH] (relation type not given).
  2-Aminoethylphosphonate is linked to the complex of phnV + phnT + phnS + phnU (relation type not given).
  Lipopolysaccharide is linked to the complex of BDL_1443 [lptB] + BDL_1073 [lptG] + BDL_1072 [lptF] (relation type not given).
  Maltose/Maltodextrin is linked to BDL_1194 [malK] group (BDL_1194 [malK], BDL_5540 [malK], BDL_2840 [msmX], BDL_4010 [msmX], BDL_4526 [msmX]) (relation type not given).
  Betaine/Choline/L-Proline is linked to the complex of proV + choW + choX/BDL_3784 [proX] (relation type not given).
  Betaine/Choline/L-Proline is linked to the complex of BDL_260 [opuA] + BDL_259 [opuBD]/BDL_262 [opuBD] + BDL_258 [opuC] (relation type not given).
  Galactose oligosaccharide/Cyclomaltodextrin/Maltodextrin is linked to BDL_1194 [malK] group (relation type not given).
  L-Valine/L-Leucine/L-Isoleucine is linked to the complex of BDL_1099 [livF] group (BDL_1099 [livF], BDL_1898 [livF], BDL_1960 [livF], BDL_1968 [livF], BDL_3807 [livF], BDL_533 [livF]) + BDL_1967 [livG] group (BDL_1967 [livG], BDL_1100 [livG], BDL_1897 [livG], BDL_1959 [livG], BDL_3806 [livG]) + BDL_1101 [livM] group (BDL_1101 [livM], BDL_1896 [livM], BDL_1963 [livM], BDL_1967 [livG], BDL_3805 [livM]) + BDL_1102 [livH] group (BDL_1102 [livH], BDL_1895 [livH], BDL_1962 [livH], BDL_1966 [livH], BDL_3804 [livH], BDL_536 [livH]) + braC group (braC, BDL_1894 [livK], BDL_1961 [livK], BDL_1965 [livK], BDL_1991 [livK], BDL_2091 [livK], BDL_275 [livK], BDL_3085 [livK], BDL_3994 [livK], BDL_4086 [livK], BDL_823 [livK]) (relation type not given).
  Melibiose/Raffinose/Isomaltotriose is linked to BDL_2840 [msmX]/BDL_4010 [msmX]/BDL_4526 [msmX] (relation type not given).
  Mannitol/D-Sorbitol is linked to the complex of BDL_1194 [malK] group + BDL_1196 [smoG] + BDL_1197 [smoF] + BDL_1198 [smoE] (relation type not given).
  D-Methionine is linked to the complex of BDL_2933 [metN]/BDL_3547 [metN] + BDL_2934 [metI]/BDL_3548 [metI] + BDL_1515 [metQ] group (BDL_1515 [metQ], BDL_2935 [metQ], BDL_3545 [metQ], BDL_6161 [metQ]) (relation type not given).
  Urea is linked to the complex of urtE + urtD + urtC + urtB + BDL_2795 [urtA] (relation type not given).
  Sucrose/Maltose/alpha,alpha-Trehalose is linked to BDL_2840 [msmX]/BDL_4010 [msmX]/BDL_4526 [msmX] (relation type not given).
  Oligopeptide is linked to the complex of BDL_5603 [oppF] + BDL_5604 [oppD] + BDL_5605 [oppC] + BDL_5606 [oppB] + BDL_5607 [oppA] (relation type not given).
  Dipeptide/Heme/5-Aminolevulinate is linked to the complex of BDL_1735 [dppF] + BDL_1736 [dppD] + BDL_1737 [dppC] + BDL_1738 [dppB] + BDL_1606 [dppA]/BDL_1739 [dppA] (relation type not given).
  alpha,alpha-Trehalose/Maltose is linked to BDL_1194 [malK]/BDL_5540 [malK] (relation type not given).
  Glutathione is linked to the complex of nikE + gsiD + BDL_4604 [gsiC] + BDL_4605 [gsiB] (relation type not given).
  Cellobiose is linked to BDL_2840 [msmX]/BDL_4010 [msmX]/BDL_4526 [msmX] (relation type not given).
  alpha-1,5-L-Arabinobiose/alpha-1,5-L-Arabinotriose/alpha-1,5-L-Arabinotetraose is linked to BDL_2840 [msmX]/BDL_4010 [msmX]/BDL_4526 [msmX] (relation type not given).
  Chitobiose is linked to BDL_2840 [msmX]/BDL_4010 [msmX]/BDL_4526 [msmX] (relation type not given).
  Phospholipid is linked to the complex of BDL_1579 [mlaF]/BDL_2248 [mlaF] + BDL_1580 [mlaE]/BDL_2249 [mlaE] + BDL_2252 [mlaC]/BDL_5795 [mlaC] + BDL_1578 [mlaD]/BDL_2250 [mlaD] + BDL_2253 [mlaB] (relation type not given).
  Fe(III)hydroxamate is linked to the complex of BDL_305 [fhuD] + BDL_307 [fhuB] + BDL_308 [fhuC] (relation type not given).
  D-Glucose/D-Mannose is linked to the complex of BDL_2840 [msmX]/BDL_4010 [msmX]/BDL_4526 [msmX] + BDL_2839 [gtsC] + BDL_2838 [gtsB] + BDL_2837 [gtsA] (relation type not given).
  L-Arabinose is linked to the complex of araG + BDL_2474 [araH] + BDL_2472 [araF] (relation type not given).
  AI-2/D-Ribose/D-Xylose is linked to the complex of BDL_317 [rbsA] group (BDL_317 [rbsA], BDL_360 [rbsA], BDL_4327 [rbsA], BDL_6032 [rbsA]) + BDL_316 [rbsC] group (BDL_316 [rbsC], BDL_359 [rbsC], BDL_4325 [rbsC], BDL_4326 [rbsC], BDL_6031 [rbsC]) + BDL_318 [rbsB] group (BDL_318 [rbsB], BDL_361 [rbsB], BDL_4068 [rbsB], BDL_4328 [rbsB], BDL_6030 [rbsB]) (relation type not given).
  Xylitol is linked to the complex of BDL_6150 [xltA] + BDL_6151 [xltB] + BDL_6152 [xltC] (relation type not given).
  sn-Glycerol 3-phosphate is linked to the complex of ugpC + BDL_2233 [ugpE] + BDL_2232 [ugpA] + BDL_2231 [ugpB] (relation type not given).

Genes:
  BDL_1630: sulfate ABC transporter, sulfate-binding family protein [K02048]
  BDL_366: sulfate ABC transporter, sulfate-binding family protein [K23163]
  cysT (BDL_365): sulfate ABC transporter, permease protein CysT [K02046]
  cysW (BDL_364): sulfate ABC transporter, permease protein CysW [K02047]
  cysA (BDL_363): sulfate ABC transporter, ATP-binding family protein [K02045; EC 7.3.2.3]
  tauA (BDL_4923): taurine ABC transporter, periplasmic binding protein [K15551]
  BDL_4921: binding--dependent transport system inner membrane component family protein [K15552]
  BDL_4922: ABC transporter family protein [K10831; EC 7.6.2.7]
  BDL_1908: bacterial extracellular solute-binding, 3 family protein [K15553]
  BDL_351: NMT1-like family protein [K15553]
  BDL_4217: ABC transporter, substrate-binding, aliphatic sulfonates family protein [K15553]
  BDL_769: ABC transporter, substrate-binding, aliphatic sulfonates family protein [K15553]
  BDL_1906: binding--dependent transport system inner membrane component family protein [K15554]
  BDL_348: binding--dependent transport system inner membrane component family protein [K15554]
  BDL_387: binding--dependent transport system inner membrane component family protein [K15554]
  BDL_1907: ABC transporter family protein [K15555; EC 7.6.2.14]
  BDL_349: ABC transporter family protein [K15555; EC 7.6.2.14]
  BDL_386: ABC transporter family protein [K15555; EC 7.6.2.14]
  BDL_2720: bacterial extracellular solute-binding family protein [K02020]
  modA (BDL_5185): molybdate ABC transporter, periplasmic molybdate-binding protein [K02020]
  modB (BDL_5186): molybdate ABC transporter, permease protein [K02018]
  BDL_5187: ABC transporter family protein [K02017; EC 7.3.2.5]
  BDL_744: bacterial extracellular solute-binding family protein [K02012]
  BDL_3934: binding--dependent transport system inner membrane component family protein [K02011]
  BDL_745: binding--dependent transport system inner membrane component family protein [K02011]
  BDL_3933: ABC transporter family protein [K02010; EC 7.2.2.7]
  BDL_746: ABC transporter family protein [K02010; EC 7.2.2.7]
  BDL_5911: bacterial extracellular solute-binding family protein [K11069]
  BDL_5910: binding--dependent transport system inner membrane component family protein [K11070]
  BDL_5909: binding--dependent transport system inner membrane component family protein [K11071]
  BDL_103: bacterial extracellular solute-binding family protein [K11073]
  BDL_3695: bacterial extracellular solute-binding family protein [K11073]
  BDL_106: binding--dependent transport system inner membrane component family protein [K11074]
  BDL_3692: binding--dependent transport system inner membrane component family protein [K11074]
  BDL_105: binding--dependent transport system inner membrane component family protein [K11075]
  BDL_3693: binding--dependent transport system inner membrane component family protein [K11075]
  BDL_104: polyamine ABC transporter, ATP-binding family protein [K11076; EC 7.6.2.16]
  BDL_3694: polyamine ABC transporter, ATP-binding family protein [K11076; EC 7.6.2.16]
  phnS (BDL_3576): 2-aminoethylphosphonate ABC transporter, 2-aminoethylphosphonate binding protein [K11081]
  phnV (BDL_3579): 2-aminoethylphosphonate ABC transport system, membrane component PhnV [K11082]
  phnU (BDL_3578): 2-aminoethylphosphonate ABC transporter, permease protein [K11083]
  phnT (BDL_3577): 2-aminoethylphosphonate ABC transport system, ATP-binding component PhnT [K11084]
  BDL_3784: substrate binding domain of ABC-type glycine betaine transport system family protein [K02002]
  choX (BDL_3789): choline ABC transporter, periplasmic binding family protein [K02002]
  choX (BDL_3794): choline ABC transporter, periplasmic binding family protein [K02002]
  choX (BDL_4730): choline ABC transporter, periplasmic binding family protein [K02002]
  choW (BDL_4732): choline ABC transporter, permease protein [K02001]
  proV (BDL_4733): glycine betaine/L-proline transport ATP binding subunit [K02000; EC 7.6.2.9]
  BDL_258: substrate binding domain of ABC-type glycine betaine transport system family protein [K05845]
  BDL_259: binding--dependent transport system inner membrane component family protein [K05846]
  BDL_262: binding--dependent transport system inner membrane component family protein [K05846]
  BDL_260: ABC transporter family protein [K05847; EC 7.6.2.9]
  BDL_1194: ABC transporter family protein [K10111; EC 7.5.2.-]
  BDL_5540: ABC transporter family protein [K10111; EC 7.5.2.-]
  BDL_2840: ABC transporter family protein [K10112; EC 7.5.2.-]
  BDL_4010: ABC transporter family protein [K10112; EC 7.5.2.-]
  BDL_4526: ABC transporter family protein [K10112; EC 7.5.2.-]
  BDL_1198: bacterial extracellular solute-binding family protein [K10227]
  BDL_1197: binding--dependent transport system inner membrane component family protein [K10228]
  BDL_1196: binding--dependent transport system inner membrane component family protein [K10229]
  BDL_2252: putative signal peptide protein [K07323]
  BDL_5795: putative signal peptide protein [K07323]
  BDL_1578: mce related family protein [K02067]
  BDL_2250: mce related family protein [K02067]
  BDL_1580: hypothetical protein [K02066]
  BDL_2249: hypothetical protein [K02066]
  BDL_2253: STAS domain protein [K07122]
  BDL_1579: ABC transporter family protein [K02065]
  BDL_2248: ABC transporter family protein [K02065]
  BDL_2837: putative sugar-binding periplasmic protein [K17315]
  BDL_2838: binding--dependent transport system inner membrane component family protein [K17316]
  BDL_2839: binding--dependent transport system inner membrane component family protein [K17317]
  BDL_318: periplasmic binding s and sugar binding domain of LacI family protein [K10439]
  BDL_361: periplasmic binding s and sugar binding domain of LacI family protein [K10439]
  BDL_4068: periplasmic binding s and sugar binding domain of LacI family protein [K10439]
  BDL_4328: ABC sugar (Ribose) transporter, periplasmic substrate-binding subunit [K10439]
  BDL_6030: periplasmic binding s and sugar binding domain of LacI family protein [K10439]
  BDL_316: branched-chain amino acid transport system / permease component family protein [K10440]
  BDL_359: branched-chain amino acid transport system / permease component family protein [K10440]
  BDL_4325: branched-chain amino acid transport system / permease component family protein [K10440]
  BDL_4326: branched-chain amino acid transport system / permease component family protein [K10440]
  BDL_6031: branched-chain amino acid transport system / permease component family protein [K10440]
  BDL_317: ABC transporter family protein [K10441; EC 7.5.2.7]
  BDL_360: ABC transporter family protein [K10441; EC 7.5.2.7]
  BDL_4327: ABC transporter family protein [K10441; EC 7.5.2.7]
  BDL_6032: ABC transporter family protein [K10441; EC 7.5.2.7]
  BDL_2472: periplasmic binding s and sugar binding domain of LacI family protein [K10537]
  BDL_2474: branched-chain amino acid transport system / permease component family protein [K10538]
  araG (BDL_2473): arabinose import ATP-binding protein AraG [K10539; EC 7.5.2.12]
  BDL_6152: periplasmic binding s and sugar binding domain of LacI family protein [K17205]
  BDL_6151: branched-chain amino acid transport system / permease component family protein [K17206]
  BDL_6150: ABC transporter family protein [K17207]
  BDL_2231: bacterial extracellular solute-binding family protein [K05813]
  BDL_2232: binding--dependent transport system inner membrane component family protein [K05814]
  BDL_2233: binding--dependent transport system inner membrane component family protein [K05815]
  ugpC (BDL_2234): sn-glycerol-3-phosphate import ATP-binding protein UgpC [K05816; EC 7.6.2.10]
  pstS (BDL_657): phosphate ABC transporter, phosphate-binding protein PstS [K02040]
  pstC (BDL_656): phosphate ABC transporter, permease protein PstC [K02037]
  pstA (BDL_655): phosphate ABC transporter, permease protein PstA [K02038]
  pstB (BDL_654): phosphate ABC transporter, ATP-binding protein [K02036; EC 7.3.2.1]
  phnD (BDL_2595): phosphonate ABC transporter, periplasmic phosphonate binding protein [K02044]
  phnE (BDL_2596): phosphonate ABC transporter, permease protein PhnE [K02042]
  phnC (BDL_2594): phosphonate ABC transporter, ATP-binding protein [K02041; EC 7.3.2.2]
  BDL_1996: bacterial extracellular solute-binding, 3 family protein [K10013]
  BDL_3107: lysine-arginine-ornithine-binding periplasmic family protein [K10013]
  BDL_5496: bacterial extracellular solute-binding, 3 family protein [K10013]
  BDL_6165: lysine-arginine-ornithine-binding periplasmic family protein [K10013]
  BDL_1007: amino ABC transporter, permease, 3-TM region, His/Glu/Gln/Arg/opine family domain protein [K10015]
  BDL_3096: amino ABC transporter, permease, 3-TM region, His/Glu/Gln/Arg/opine family domain protein [K10015]
  BDL_4277: amino ABC transporter, permease, 3-TM region, His/Glu/Gln/Arg/opine family domain protein [K10015]
  BDL_1006: amino ABC transporter, permease, 3-TM region, His/Glu/Gln/Arg/opine family domain protein [K10016]
  BDL_3095: amino ABC transporter, permease, 3-TM region, His/Glu/Gln/Arg/opine family domain protein [K10016]
  BDL_4276: amino ABC transporter, permease, 3-TM region, His/Glu/Gln/Arg/opine family domain protein [K10016]
  BDL_1008: ABC transporter family protein [K10017; EC 7.4.2.1]
  BDL_3097: ABC transporter family protein [K10017; EC 7.4.2.1]
  BDL_4278: ABC transporter family protein [K10017; EC 7.4.2.1]
  BDL_1005: lysine-arginine-ornithine-binding periplasmic family protein [K10014]
  BDL_5816: bacterial extracellular solute-binding, 3 family protein [K10036]
  BDL_5815: amino ABC transporter, permease, 3-TM region, His/Glu/Gln/Arg/opine family domain protein [K10037]
  BDL_5814: ABC transporter family protein [K10038; EC 7.4.2.1]
  gltI (BDL_2516): glutamate/aspartate periplasmic-binding protein [K10001]
  BDL_2518: amino ABC transporter, permease, 3-TM region, His/Glu/Gln/Arg/opine family domain protein [K10002]
  BDL_2517: amino ABC transporter, permease, 3-TM region, His/Glu/Gln/Arg/opine family domain protein [K10003]
  BDL_2519: ABC transporter family protein [K10004; EC 7.4.2.1]
  BDL_5486: ABC transporter family protein [K10004; EC 7.4.2.1]
  BDL_2833: bacterial extracellular solute-binding, 3 family protein [K02424]
  BDL_398: bacterial extracellular solute-binding, 3 family protein [K02424]
  BDL_2832: amino ABC transporter, permease, 3-TM region, His/Glu/Gln/Arg/opine family domain protein [K10009]
  BDL_399: amino ABC transporter, permease, 3-TM region, His/Glu/Gln/Arg/opine family domain protein [K10009]
  BDL_2831: ABC transporter family protein [K10010; EC 7.4.2.1]
  BDL_1894: periplasmic binding domain protein [K01999]
  BDL_1961: branched-chain amino acid ABC transporter, periplasmic branched-chain amino acid-binding protein [K01999]
  BDL_1965: receptor ligand binding region family protein [K01999]
  BDL_1991: receptor ligand binding region family protein [K01999]
  BDL_2091: receptor ligand binding region family protein [K01999]
  BDL_275: receptor ligand binding region family protein [K01999]
  BDL_3085: receptor ligand binding region family protein [K01999]
  braC (BDL_3803): leucine-, isoleucine-, valine-, threonine-, and alanine-binding protein [K01999]
  BDL_3994: receptor ligand binding region family protein [K01999]
  BDL_4086: receptor ligand binding region family protein [K01999]
  BDL_823: periplasmic binding domain protein [K01999]
  BDL_1102: branched-chain amino acid transport system / permease component family protein [K01997]
  BDL_1895: branched-chain amino acid transport system / permease component family protein [K01997]
  BDL_1962: branched-chain amino acid transport system / permease component family protein [K01997]
  BDL_1966: branched-chain amino acid transport system / permease component family protein [K01997]
  BDL_3804: branched-chain amino acid transport system / permease component family protein [K01997]
  BDL_536: branched-chain amino acid transport system / permease component family protein [K01997]
  BDL_1101: branched-chain amino acid transport system / permease component family protein [K01998]
  BDL_1896: branched-chain amino acid transport system / permease component family protein [K01998]
  BDL_1963: branched-chain amino acid transport system / permease component family protein [K01998]
  BDL_1967: branched-chain amino acid transport system / permease component family protein [K01995, K01998]
  BDL_3805: branched-chain amino acid transport system / permease component family protein [K01998]
  BDL_1100: ABC transporter family protein [K01995]
  BDL_1897: ABC transporter family protein [K01995]
  BDL_1959: ABC transporter family protein [K01995]
  BDL_3806: ABC transporter family protein [K01995]
  BDL_1099: ABC transporter family protein [K01996]
  BDL_1898: ABC transporter family protein [K01996]
  BDL_1960: ABC transporter family protein [K01996]
  BDL_1968: ABC transporter family protein [K01996]
  BDL_3807: ABC transporter family protein [K01996]
  BDL_533: ABC transporter family protein [K01996]
  BDL_1515: lipo, YaeC family protein [K02073]
  BDL_2935: lipo, YaeC family protein [K02073]
  BDL_3545: NLPA lipofamily protein [K02073]
  BDL_6161: lipo, YaeC family protein [K02073]
  BDL_2934: binding--dependent transport system inner membrane component family protein [K02072]
  BDL_3548: binding--dependent transport system inner membrane component family protein [K02072]
  BDL_2933: ABC transporter family protein [K02071]
  BDL_3547: ABC transporter family protein [K02071]
  BDL_2795: periplasmic binding domain protein [K11959]
  urtB (BDL_2794): urea ABC transporter, permease protein UrtB [K11960]
  urtC (BDL_2793): urea ABC transporter, permease protein UrtC [K11961]
  urtD (BDL_2792): urea ABC transporter, ATP-binding protein UrtD [K11962]
  urtE (BDL_2791): urea ABC transporter, ATP-binding protein UrtE [K11963]
  BDL_5607: bacterial extracellular solute-binding, 5 Middle family protein [K15580]
  BDL_5606: binding--dependent transport system inner membrane component family protein [K15581]
  BDL_5605: binding--dependent transport system inner membrane component family protein [K15582]
  BDL_5604: hypothetical protein [K15583]
  BDL_5603: hypothetical protein [K10823]
  BDL_1606: bacterial extracellular solute-binding, 5 Middle family protein [K12368]
  BDL_1739: bacterial extracellular solute-binding, 5 Middle family protein [K12368]
  BDL_1738: binding--dependent transport system inner membrane component family protein [K12369]
  BDL_1737: binding--dependent transport system inner membrane component family protein [K12370]
  BDL_1736: hypothetical protein [K12371]
  BDL_1735: hypothetical protein [K12372]
  BDL_4605: bacterial extracellular solute-binding, 5 Middle family protein [K13889]
  BDL_4604: binding--dependent transport system inner membrane component family protein [K13890]
  gsiD (BDL_4603): glutathione transport system permease protein gsiD [K13891]
  nikE (BDL_4606): nickel import ATP-binding protein NikE [K13892]
  BDL_3340: bacterial extracellular solute-binding, 5 Middle family protein [K13893]
  BDL_3341: binding--dependent transport system inner membrane component family protein [K13894]
  BDL_3342: binding--dependent transport system inner membrane component family protein [K13895]
  nikE (BDL_3343): nickel import ATP-binding protein NikE [K13896]
  BDL_305: periplasmic binding family protein [K23227]
  BDL_307: fecCD transport family protein [K23228]
  BDL_308: ABC transporter family protein [K10829; EC 7.2.2.16]
  BDL_2638: chain length determinant family protein [K10107]
  BDL_2639: ABC-2 type transporter family protein [K09688]
  BDL_2641: ABC transporter family protein [K09689; EC 7.6.2.12]
  BDL_2764: ABC-2 type transporter family protein [K09690]
  BDL_2765: ABC transporter family protein [K09691; EC 7.5.2.14]
  BDL_372: ABC-2 type transporter, NodJ family protein [K09694]
  nodI (BDL_371): nodulation ABC transporter NodI [K09695]
  BDL_3212: liporeleasing system, transmembrane, LolC/E family protein [K09808]
  lolD (BDL_3213): liporeleasing system, ATP-binding protein [K09810; EC 7.6.2.-]
  BDL_1072: putative permease YjgP/YjgQ family protein [K07091]
  BDL_1073: putative permease YjgP/YjgQ family protein [K11720]
  BDL_1443: ABC transporter family protein [K06861; EC 7.5.2.5]
  BDL_151: ABC-2 transporter family protein [K19341]
  BDL_152: ABC transporter family protein [K19340]
  msbA (BDL_914): lipid A export permease/ATP-binding protein MsbA [K11085; EC 7.5.2.6]
  BDL_2317: ABC transporter family protein [K13409]
  BDL_4580: ABC transporter family protein [K13409]
  BDL_1349: ABC transporter family protein [K24821]
  BDL_208: ABC transporter family protein [K12541]
  BDL_3851: ABC transporter family protein [K05685; EC 7.6.2.-]
  BDL_303: cyclic peptide transporter family protein [K06160]
  BDL_2243: ABC transporter family protein [K02471]

Name of this pathway: ABC transporters - Burkholderia pseudomallei MSHR305
KEGG pathway bpse02010
Class: Environmental Information Processing > Membrane transport
